One subsystem of AGORA2 Staphylococcus aureus M0580, a genome-scale metabolic model of Staphylococcus aureus M0580, version 2.01: 4 reactions and 5 genes.

1. 8-amino-7-oxononanoate synthase, EC 2.3.1.47
   L-alanine + H+ + Pimeloyl-CoA ⇌ 8-Amino-7-oxononanoate + CO2 + CoA  (cytosol)

2. adenosylmethionine-8-amino-7-oxononanoate transaminase, EC 2.6.1.62
   8-Amino-7-oxononanoate + S-Adenosyl-L-methionine ⇌ S-Adenosyl-4-methylthio-2-oxobutanoate + 7,8-Diaminononanoate  (cytosol)
   Genes: 1158688.3.1544.peg

3. biotin-carboxyl-carrier-protein:carbon-dioxide ligase (ADP-forming)
   Holocarboxylase (biotin covalent bound to Lys residue of apoC) + ATP + Bicarbonate → ADP + Carboxybiotin-carboxyl-carrier protein + H+ + phosphate  (cytosol)
   Genes: U1Y_RS07070 and unknown gene and U1Y_RS07075 and U1Y_RS06730

4. Biotin synthase, EC 2.8.1.6
   S-Adenosyl-L-methionine + Dethiobiotin + Sulfur → Biotin + 5-Deoxyadenosine + H+ + L-methionine  (cytosol)
   Genes: 1158688.3.1543.peg

Subsystem: Biotin metabolism